Cardiolipin Biosynthesis CL(i-12:0/15:0/18:0/a-21:0) (SMP0679372)

Organism: Rattus norvegicus
Category: Metabolite Pathway / Metabolic
Propagated by homology from SMP0232372

Summary
Cardiolipin (CL) is an important component of the inner mitochondrial membrane where it constitutes about 20% of the total lipid composition. It is essential for the optimal function of numerous enzymes that are involved in mitochondrial energy metabolism (Wikipedia). Cardiolipin biosynthesis occurs mainly in the mitochondria, but there also exists an alternative synthesis route for CDP-diacylglycerol that takes place in the endoplasmic reticulum. This second route may supplement this pathway. All membrane-localized enzymes are coloured dark green in the image. First, dihydroxyacetone phosphate (or glycerone phosphate) from glycolysis is used by the cytosolic enzyme glycerol-3-phosphate dehydrogenase [NAD(+)] to synthesize sn-glycerol 3-phosphate. Second, the mitochondrial outer membrane enzyme glycerol-3-phosphate acyltransferase esterifies an acyl-group to the sn-1 position of sn-glycerol 3-phosphate to form 1-acyl-sn-glycerol 3-phosphate (lysophosphatidic acid or LPA). Third, the enzyme 1-acyl-sn-glycerol-3-phosphate acyltransferase converts LPA into phosphatidic acid (PA or 1,2-diacyl-sn-glycerol 3-phosphate) by esterifying an acyl-group to the sn-2 position of the glycerol backbone. PA is then transferred to the inner mitochondrial membrane to continue cardiolipin synthesis. Fourth, magnesium-dependent phosphatidate cytidylyltransferase catalyzes the conversion of PA into CDP-diacylglycerol. Fifth, CDP-diacylglycerol--glycerol-3-phosphate 3-phosphatidyltransferase synthesizes phosphatidylglycerophosphate (PGP). Sixth, phosphatidylglycerophosphatase and protein-tyrosine phosphatase dephosphorylates PGP to form phosphatidylglycerol (PG). Last, cardiolipin synthase catalyzes the synthesis of cardiolipin by transferring a phosphatidyl group from a second CDP-diacylglycerol to PG. It requires a divalent metal cation cofactor.

References
PMID 15057822, PMID 22673903, PMID 15489334, PMID 15632090